De Novo Triacylglycerol Biosynthesis TG(18:1(11Z)/22:1(13Z)/24:0) (SMP0066343, PW067353)

Organism: Mus musculus
Category: Metabolic

Description
A triglyceride (TG, triacylglycerol, TAG, or triacylglyceride) is an ester derived from glycerol and three fatty acids. Triglycerides are the main constituents of body fat in humans and other animals, as well as vegetable fat. They are also present in the blood to enable the bidirectional transference of adipose fat and blood glucose from the liver, and are a major component of human skin oils (Wikipedia). De novo biosynthesis of triglycerides is also known as the phosphatidic acid pathway, and it is mainly associated with the liver and adipose tissue. All membrane-localized enzymes are coloured dark green in the image. First, dihydroxyacetone phosphate (or glycerone phosphate) from glycolysis is used by the cytosolic enzyme glycerol-3-phosphate dehydrogenase [NAD(+)] to synthesize sn-glycerol 3-phosphate. Second, the mitochondrial outer membrane enzyme glycerol-3-phosphate acyltransferase esterifies an acyl-group to the sn-1 position of sn-glycerol 3-phosphate to form 1-acyl-sn-glycerol 3-phosphate (lysophosphatidic acid or LPA). The next three steps are localized to the endoplasmic reticulum membrane. The enzyme 1-acyl-sn-glycerol-3-phosphate acyltransferase converts LPA into phosphatidic acid (1,2-diacyl-sn-glycerol 3-phosphate) by esterifying an acyl-group to the sn-2 position of the glycerol backbone. Next, magnesium-dependent phosphatidate phosphatase catalyzes the conversion of phosphatidic acid into diacylglycerol. Last, the enzyme diacylglycerol O-acyltransferase synthesizes triacylglycerol from diacylglycerol and a fatty acyl-CoA.

Proteins
Diacylglycerol O-acyltransferase 1 (Dgat1, Q9Z2A7); Glycerol-3-phosphate acyltransferase 1, mitochondrial (Gpam, Q61586); Phosphatidate phosphatase LPIN1 (Lpin1, Q91ZP3); 1-acyl-sn-glycerol-3-phosphate acyltransferase beta (Agpat2, Q8K3K7); Glycerol-3-phosphate dehydrogenase [NAD(+)], cytoplasmic (Gpd1, P13707)

Metabolites
Coenzyme A; DG(18:1(11Z)/22:1(13Z)/0:0); Dihydroxyacetone phosphate; Erucoyl-CoA; Glycerol 3-phosphate; Hydrogen Ion; LPA(18:1(11Z)/0:0); NAD; NADH; PA(18:1(11Z)/22:1(13Z)); Phosphate; TG(18:1(11Z)/22:1(13Z)/24:0); Tetracosanoyl-CoA; Water; cis-Vaccenoyl-CoA

Reactions and transport
1. NADH + Dihydroxyacetone phosphate + Hydrogen Ion => NAD + Glycerol 3-phosphate; catalyst: Glycerol-3-phosphate dehydrogenase [NAD(+)], cytoplasmic (Gpd1)
2. Glycerol 3-phosphate + cis-Vaccenoyl-CoA => Coenzyme A + LPA(18:1(11Z)/0:0); catalyst: Glycerol-3-phosphate acyltransferase 1, mitochondrial (Gpam)
3. Transport: LPA(18:1(11Z)/0:0) [Mitochondrial Outer Membrane] => LPA(18:1(11Z)/0:0) [Endoplasmic Reticulum Membrane]
4. LPA(18:1(11Z)/0:0) + Erucoyl-CoA => Coenzyme A + PA(18:1(11Z)/22:1(13Z)); catalyst: 1-acyl-sn-glycerol-3-phosphate acyltransferase beta (Agpat2)
5. Water + PA(18:1(11Z)/22:1(13Z)) => DG(18:1(11Z)/22:1(13Z)/0:0) + Phosphate; catalyst: Phosphatidate phosphatase LPIN1 (Lpin1)
6. Tetracosanoyl-CoA + DG(18:1(11Z)/22:1(13Z)/0:0) => Coenzyme A + TG(18:1(11Z)/22:1(13Z)/24:0); catalyst: Diacylglycerol O-acyltransferase 1 (Dgat1)

Linked pathways
Glycolysis via Dihydroxyacetone phosphate